Valine, leucine and isoleucine biosynthesis in Helicobacter pylori
Subsystem of 210.8698 (emmamglass/PATHGENN), a genome-scale metabolic model of Helicobacter pylori. It holds 5 reactions and 1 gene.
The model file names no subsystems; reactions are grouped by the subsystem or pathway that their identifiers have in BiGG, VMH, KEGG or MetaCyc, so a group may be only a fragment of its pathway.
Identifiers like hpo:HMPREF4655_20573 are KEGG genes, often of other species, which seem to stand in for this genome's matching genes.

1. (R)-2,3-Dihydroxy-3-methylbutanoate:NADP+ oxidoreductase (isomerizing), EC 1.1.1.86
   (2S)-2-hydroxy-2-methyl-3-oxobutanoate + NADPH + H+ ⇌ (2R)-2,3-dihydroxy-3-methylbutanoate + NADP  (cytosol)
   Genes: hpo:HMPREF4655_20573

2. (S)-2-Acetolactate methylmutase, EC 1.1.1.86, 5.4.99.3
   (2S)-2-hydroxy-2-methyl-3-oxobutanoate ⇌ 2-Oxo-3-hydroxyisovalerate  (cytosol)
   Genes: hpo:HMPREF4655_20573

3. (R)-2,3-Dihydroxy-3-methylbutanoate:NADP+ oxidoreductase, EC 1.1.1.86
   NADP + 2,3-Dihydroxy-isovalerate ⇌ NADPH + H+ + 2-Oxo-3-hydroxyisovalerate  (cytosol)
   Genes: hpo:HMPREF4655_20573

4. (S)-2-Aceto-2-hydroxybutanoate:NADP+ oxidoreductase (isomerizing), EC 1.1.1.86, 5.4.99.3
   2-Aceto-2-hydroxybutanoate ⇌ (R)-3-Hydroxy-3-methyl-2-oxopentanoate  (cytosol)
   Genes: hpo:HMPREF4655_20573

5. (R)-2,3-Dihydroxy-3-methylpentanoate:NADP+ oxidoreductase, EC 1.1.1.86
   2,3-Dihydroxy-3-methylvalerate + NADP ⇌ NADPH + H+ + (R)-3-Hydroxy-3-methyl-2-oxopentanoate  (cytosol)
   Genes: hpo:HMPREF4655_20573